One subsystem of Path2Models BMID000000142793, a genome-scale metabolic model of Propionibacterium acnes C1: 29 reactions and 33 genes.
The model assigns no subsystems; reactions are grouped by the KEGG pathway of their KEGG reaction, so a group may be only a fragment of its pathway. Arrows are two-way because the pipeline did not curate directions.

1. UDP-glucose 4-epimerase, EC 5.1.3.2
   UDP-D-glucose(2-) ⇌ UDP-alpha-D-galactose  (intracellular)
   Genes: PAC1_00335

2. ATP:D-galactose 1-phosphotransferase, EC 2.7.1.6
   H(+) + alpha-D-galactose 1-phosphate(2-) + ADP ⇌ ATP + D-galactopyranose  (intracellular)
   Genes: PAC1_11160 or PAC1_11665

3. UDP-N-acetyl-D-glucosamine 2-epimerase, EC 3.2.1.-, 3.2.1.183, 5.1.3.14
   H2O + UDP-N-acetyl-alpha-D-glucosamine(2-) ⇌ H(+) + UDP + N-acetyl-alpha-D-mannosamine  (intracellular)
   Genes: PAC1_00800

4. N-Acetyl-D-glucosamine-6-phosphate amidohydrolase, EC 3.5.1.25
   H2O + N-acetyl-D-glucosamine 6-phosphate ⇌ acetate + 2-ammonio-2-deoxy-D-glucopyranose 6-phosphate(1-)  (intracellular)
   Genes: PAC1_02485

5. L-glutamine:D-fructose-6-phosphate isomerase (deaminating), EC 2.6.1.16
   L-glutamine zwitterion + beta-D-fructofuranose 6-phosphate(2-) ⇌ 2-ammonio-2-deoxy-D-glucopyranose 6-phosphate(1-) + L-glutamate  (intracellular)
   Genes: PAC1_09215 or PAC1_02445 or PAC1_11055

6. D-glucosamine-6-phosphate aminohydrolase (ketol isomerizing), EC 3.5.99.6
   H2O + 2-ammonio-2-deoxy-D-glucopyranose 6-phosphate(1-) ⇌ NH4(+) + beta-D-fructofuranose 6-phosphate(2-)  (intracellular)
   Genes: PAC1_02445 or PAC1_11055 or PAC1_09215

7. alpha-D-Glucose 6-phosphate ketol-isomerase, EC 5.3.1.9
   beta-D-fructofuranose 6-phosphate(2-) ⇌ alpha-D-glucose 6-phosphate(2-)  (intracellular)
   Genes: PAC1_10845

8. Protein-N(pai)-phosphohistidine:sugar N(pai)-phosphotransferase, EC 2.7.1.69
   2 H(+) + alpha-D-glucose 6-phosphate(2-) + Protein histidine ⇌ D-glucopyranose + Protein N(pi)-phospho-L-histidine  (intracellular)
   Genes: PAC1_01535 or PAC1_01540 or PAC1_03525

9. Protein-N(pai)-phosphohistidine:sugar N(pai)-phosphotransferase, EC 2.7.1.69
   2 H(+) + N-acetyl-beta-muramate 6-phosphate + Protein histidine ⇌ N-acetylmuramate + Protein N(pi)-phospho-L-histidine  (intracellular)
   Genes: PAC1_01535 or PAC1_03525

10. Protein-N(pai)-phosphohistidine:sugar N(pai)-phosphotransferase, EC 2.7.1.69
   2 H(+) + N-acetyl-D-glucosamine 6-phosphate + Protein histidine ⇌ N-acetyl-D-glucosamine + Protein N(pi)-phospho-L-histidine  (intracellular)
   Genes: PAC1_03515 or PAC1_03520

11. chitobiose N-acetylglucosaminohydrolase, EC 3.2.1.52
   N,N'-diacetylchitobiose + H2O ⇌ 2 N-acetyl-D-glucosamine  (intracellular)
   Genes: PAC1_00320 or PAC1_08480 or PAC1_11010

12. alpha-D-Glucose 1-phosphate 1,6-phosphomutase, EC 5.4.2.10, 5.4.2.2, 5.4.2.5, 5.4.2.6, 5.4.2.8
   alpha-D-glucose 6-phosphate(2-) ⇌ alpha-D-glucose 1-phosphate(2-)  (intracellular)
   Genes: PAC1_05790

13. UTP:alpha-D-glucose-1-phosphate uridylyltransferase, EC 2.7.7.9
   H(+) + diphosphate(3-) + UDP-D-glucose(2-) ⇌ H(+) + UTP (3-) + alpha-D-glucose 1-phosphate(2-)  (intracellular)
   Genes: PAC1_02510

14. ATP:alpha-D-glucose-1-phosphate adenylyltransferase, EC 2.7.7.27
   H(+) + ATP + alpha-D-glucose 1-phosphate(2-) ⇌ diphosphate(3-) + ADP-D-glucose  (intracellular)
   Genes: PAC1_03330

15. UTP:N-acetyl-alpha-D-glucosamine-1-phosphate uridylyltransferase, EC 2.7.7.23
   H(+) + diphosphate(3-) + UDP-N-acetyl-alpha-D-glucosamine(2-) ⇌ H(+) + UTP (3-) + N-acetyl-alpha-D-glucosamine 1-phosphate(2-)  (intracellular)
   Genes: PAC1_02745 or PAC1_04870

16. Acetyl-CoA:D-glucosamine-1-phosphate N-acetyltransferase, EC 2.3.1.157
   H(+) + CoA + N-acetyl-alpha-D-glucosamine 1-phosphate(2-) ⇌ acetyl-CoA(4-) + alpha-D-glucosamine 1-phosphate(1-)  (intracellular)
   Genes: PAC1_02745

17. acetyl-CoA:D-glucosamine-6-phosphate N-acetyltransferase, EC 2.3.1.4
   H(+) + CoA + N-acetyl-D-glucosamine 6-phosphate ⇌ acetyl-CoA(4-) + 2-ammonio-2-deoxy-D-glucopyranose 6-phosphate(1-)  (intracellular)
   Genes: PAC1_02485

18. D-Glucosamine 1-phosphate 1,6-phosphomutase, EC 5.4.2.10, 5.4.2.2
   alpha-D-glucosamine 1-phosphate(1-) ⇌ 2-ammonio-2-deoxy-D-glucopyranose 6-phosphate(1-)  (intracellular)
   Genes: PAC1_09245

19. ATP:alpha-D-glucose 6-phosphotransferase, EC 2.7.1.1, 2.7.1.2
   H(+) + alpha-D-glucose 6-phosphate(2-) + ADP ⇌ ATP + alpha-D-glucose  (intracellular)
   Genes: PAC1_03755 or PAC1_10795

20. Polyphosphate:D-glucose 6-phosphotransferase, EC 2.7.1.63
   an oligophosphate + alpha-D-glucose ⇌ an oligophosphate + alpha-D-glucose 6-phosphate(2-)  (intracellular)
   Genes: PAC1_10795 or PAC1_03755

21. D-mannose-6-phosphate aldose-ketose-isomerase, EC 5.3.1.8
   beta-D-fructofuranose 6-phosphate(2-) ⇌ D-mannopyranose 6-phosphate(2-)  (intracellular)
   Genes: PAC1_00045 or PAC1_02300

22. UDP-N-acetyl-D-glucosamine 2-epimerase, EC 5.1.3.14
   UDP-N-acetyl-alpha-D-glucosamine(2-) ⇌ UDP-N-acetyl-alpha-D-mannosamine  (intracellular)
   Genes: PAC1_00800

23. Phosphoenolpyruvate:UDP-N-acetyl-D-glucosamine 1-carboxyvinyl-transferase, EC 2.5.1.7
   UDP-N-acetyl-alpha-D-glucosamine(2-) + phosphoenolpyruvate ⇌ UDP-N-acetyl-3-O-(1-carboxylatovinyl)-alpha-D-glucosamine + phosphate  (intracellular)
   Genes: PAC1_06400

24. UDP-N-acetylmuramate:NADP+ oxidoreductase, EC 1.1.1.158
   H(+) + NADH(2-) + UDP-N-acetyl-3-O-(1-carboxylatovinyl)-alpha-D-glucosamine ⇌ UDP-N-acetyl-alpha-D-muramate + NAD(+)  (intracellular)
   Genes: PAC1_09675

25. UDP-glucose:NAD+ 6-oxidoreductase, EC 1.1.1.22
   H2O + UDP-D-glucose(2-) + 2 NAD(+) ⇌ 3 H(+) + 2 NADH(2-) + UDP-alpha-D-glucuronate(3-)  (intracellular)
   Genes: PAC1_03075

26. UDP-N-acetylmuramate:NADP+ oxidoreductase, EC 1.1.1.158
   H(+) + UDP-N-acetyl-3-O-(1-carboxylatovinyl)-alpha-D-glucosamine + NADPH ⇌ NADP(+) + UDP-N-acetyl-alpha-D-muramate  (intracellular)
   Genes: PAC1_09675

27. N-Acetyl-D-glucosamine 6-phosphate 2-epimerase, EC 5.1.3.9
   N-acetyl-D-glucosamine 6-phosphate ⇌ N-acetyl-D-mannosamine-6-phosphate  (intracellular)
   Genes: PAC1_10200

28. N-acetylmuramate 6-phosphate hydro-lyase (N-acetyl-D-glucosamine 6-phosphate forming), EC 4.2.1.126
   (R)-lactate + N-acetyl-D-glucosamine 6-phosphate ⇌ N-acetyl-beta-muramate 6-phosphate + H2O  (intracellular)
   Genes: PAC1_05970

29. alpha-L-arabinan arabinofuranohydrolase, EC 3.2.1.55
   H2O + Arabinan ⇌ L-arabinopyranose + Arabinan  (intracellular)
   Genes: PAC1_11765

Genes: PAC1_01535, PAC1_01540, PAC1_03525, PAC1_10845, PAC1_05790, PAC1_03755, PAC1_10795, PAC1_02510, PAC1_03075, PAC1_00045, PAC1_02300, PAC1_00335, PAC1_11160, PAC1_11665, PAC1_09215, PAC1_02445, PAC1_11055, PAC1_03330, PAC1_02745, PAC1_04870, PAC1_00800, PAC1_02485, PAC1_09245, PAC1_06400, PAC1_09675, PAC1_10200, PAC1_05970, PAC1_00320, PAC1_08480, PAC1_11010, PAC1_03515, PAC1_03520, PAC1_11765

Subsystem: Amino sugar and nucleotide sugar metabolism